Vitamin B6 metabolism in Shigella flexneri 2a str. 301
Subsystem of Shigella flexneri 2a str. 301_GCF_000006925.2.seed (wupeng1998/PEAR), a genome-scale metabolic model of Shigella flexneri 2a str. 301. It holds 12 reactions and 13 genes.
The model file names no subsystems; reactions are grouped by the subsystem or pathway that their identifiers have in BiGG, VMH, KEGG or MetaCyc, so a group may be only a fragment of its pathway.

1. pyridoxine 5'-phosphate synthase (rxn04070_c0), EC 2.6.99.2
   1-deoxy-D-xylulose5-phosphate + 3-Amino-2-oxopropyl phosphate → 2 H2O + Phosphate + H+ + Pyridoxine phosphate  (cytosol)
   Genes: pdxJ [NP_708416.2]

2. Pyridoxine 5-phosphate:oxygen oxidoreductase (deaminating) (rxn00209_c0), EC 1.4.3.5
   O2 + Pyridoxine phosphate → Pyridoxal phosphate + H2O2  (cytosol)
   Genes: pdxH [NP_707538.1]

3. pyridoxal-5'-phosphate phosphohydrolase (rxn00123_c0), EC 3.1.3.74
   H2O + Pyridoxal phosphate → Phosphate + Pyridoxal  (cytosol)
   Genes: SF3800 [NP_709533.1] or yigL [NP_709632.2] or ybhA [NP_706475.2] or cof [NP_706340.1]

4. ATP:pyridoxal 5'-phosphotransferase (rxn00124_c0), EC 2.7.1.35
   ATP + Pyridoxal → ADP + Pyridoxal phosphate + H+  (cytosol)
   Genes: pdxY [NP_707536.1] or pdxK [NP_708273.1]

5. D-erythrose 4-phosphate:NAD+ oxidoreductase (rxn01331_c0), EC 1.2.1.72
   H2O + NAD + D-Erythrose4-phosphate → NADH + 2 H+ + 4-Phosphoerythronate  (cytosol)
   Genes: epd [NP_708687.2]

6. 4-phospho-D-erythronate:NAD+ 2-oxidoreductase (rxn02939_c0), EC 1.1.1.290
   NAD + 4-Phosphoerythronate ⇌ NADH + H+ + 2-Oxo-3-hydroxy-4-phosphobutanoate  (cytosol)
   Genes: pdxB [NP_708202.1]

7. O-Phospho-4-hydroxy-L-threonine:2-oxoglutarate aminotransferase (rxn03445_c0), EC 2.6.1.52
   2-Oxoglutarate + 4-(Phosphonooxy)-threonine ⇌ L-Glutamate + 2-Oxo-3-hydroxy-4-phosphobutanoate  (cytosol)
   Genes: serC [NP_706825.1]

8. NAD-dependent threonine 4-phosphate dehydrogenase (rxn03951_c0), EC 1.1.1.262
   NAD + 4-(Phosphonooxy)-threonine ⇌ NADH + H+ + 2-Amino-3-oxo-4-phosphonooxybutyrate  (cytosol)
   Genes: pdxA [NP_706008.1]

9. O-Phospho-4-hydroxy-L-threonine phospho-lyase (adding water) (rxn03446_c0), EC 4.2.3.1
   H2O + 4-(Phosphonooxy)-threonine → Phosphate + 4-Hydroxy-L-threonine  (cytosol)
   Genes: thrC [NP_705964.1]

10. ATP:pyridoxine 5'-phosphotransferase (rxn01396_c0), EC 2.7.1.-, 2.7.1.35
   ATP + Pyridoxol → ADP + H+ + Pyridoxine phosphate  (cytosol)
   Genes: pdxY [NP_707536.1] or pdxK [NP_708273.1]

11. ATP:pyridoxal 5'-phosphotransferase (rxn01807_c0), EC 2.7.1.35
   ATP + PM → ADP + H+ + Pyridoxamine phosphate  (cytosol)
   Genes: pdxY [NP_707536.1] or pdxK [NP_708273.1]

12. Pyridoxamine-5'-phosphate:oxygen oxidoreductase (deaminating) (rxn00208_c0), EC 1.4.3.5
   H2O + O2 + Pyridoxamine phosphate → NH3 + Pyridoxal phosphate + H2O2  (cytosol)
   Genes: pdxH [NP_707538.1]

Genes: pdxJ, epd, pdxH, pdxA, SF3800, yigL, ybhA, cof, pdxB, pdxY, pdxK, thrC, serC